# Cardiolipin Biosynthesis CL(15:1(9Z)/16:0/16:1(9Z)/25:1(9Z)) (PW012332)

Organism: Saccharomyces cerevisiae S288C
Source: YMDB

## Reactions of these enzymes among the pathway's metabolites
1. PA(15:1(9Z)/16:0) + Hydrogen Ion + Cytidine triphosphate => Pyrophosphate + CDP-DG(15:1(9Z)/16:0); enzyme: Phosphatidate cytidylyltransferase (CDS1), Phosphatidate cytidylyltransferase, mitochondrial (TAM41)
2. CDP-DG(15:1(9Z)/16:0) + Glycerol 3-phosphate => PGP(15:1(9Z)/16:0) + Hydrogen Ion + Cytidine monophosphate; enzyme: CDP-diacylglycerol--glycerol-3-phosphate 3-phosphatidyltransferase (PGS1)
3. PGP(15:1(9Z)/16:0) + Water => Phosphate + PG(15:1(9Z)/16:0); enzyme: Phosphatidylglycerophosphatase GEP4, mitochondrial (GEP4)
4. PG(15:1(9Z)/16:0) + CDP-DG(16:1(9Z)/25:1(9Z)) => Cytidine monophosphate + Hydrogen Ion + CL(15:1(9Z)/16:0/16:1(9Z)/25:1(9Z)); enzyme: Cardiolipin synthase (CRD1)
5. CL(15:1(9Z)/16:0/16:1(9Z)/25:1(9Z)) => 1-MLCL(0:0/16:0/16:0/16:0); enzyme: Cld1p (N1P9W4)
6. 2-MLCL(16:0/16:0/16:0/0:0) => CL(15:1(9Z)/16:0/16:1(9Z)/25:1(9Z)); enzyme: Taz1p (N1NWI7)

## Proteins
Probable 1-acyl-sn-glycerol-3-phosphate acyltransferase (SLC1, YDL052C, P33333); Glycerol-3-phosphate O-acyltransferase 1 (GPT1, YBL011W, P32784); Glycerol-3-phosphate O-acyltransferase 2 (GPT2, YKR067W, P36148); Lysophospholipid acyltransferase (ALE1, YOR175C, Q08548); CDP-diacylglycerol--glycerol-3-phosphate 3-phosphatidyltransferase (PGS1, YCL004W, P25578); Phosphatidate cytidylyltransferase (CDS1, YBR029C, P38221); Cardiolipin synthase (CRD1, YDL142C, Q07560); Lipase 5 (TGL5, YOR081C, Q12043); Lipase 4 (TGL4, YKR089C, P36165); Phosphatidylglycerophosphatase GEP4, mitochondrial (GEP4, YHR100C, P38812); Taz1p (N1NWI7); Cld1p (N1P9W4); Mitochondrial distribution and morphology protein 35 (MDM35, YKL053C-A, O60200); Mitochondrial distribution and morphology protein 10 (MDM10, YAL010C, P18409); Maintenance of mitochondrial morphology protein 1 (MMM1, YLL006W, P41800); Mitochondrial distribution and morphology protein 34 (MDM34, YGL219C, P53083); Phosphatidate cytidylyltransferase, mitochondrial (TAM41, YGR046W, P53230); Protein UPS1, mitochondrial (UPS1, YLR193C, Q05776); Lysophosphatidic acid:oleoyl-CoA acyltransferase 1 (LOA1, YPR139C, Q06508); Mitochondrial distribution and morphology protein 12 (MDM12, YOL009C, Q92328)

## Metabolites
Coenzyme A; Glycerol 3-phosphate; Pyrophosphate; LPA(16:0/0:0); Cytidine triphosphate; Palmityl-CoA; Dihydroxyacetone phosphate; Cytidine monophosphate; NADPH; NADP; hexadec-2-enoyl-CoA; palmitoyl-CoA; hydron; water; phosphate; PA(16:0/16:1(9Z)); CL(15:1(9Z)/16:0/16:1(9Z)/25:1(9Z)); 1-MLCL(0:0/16:0/16:0/16:0); 2-MLCL(16:0/16:0/16:0/0:0); CDP-DG(15:1(9Z)/16:0); CDP-DG(16:1(9Z)/25:1(9Z)); PA(15:1(9Z)/16:0); PGP(15:1(9Z)/16:0); PG(15:1(9Z)/16:0); Glycerone phosphate